gapseq_com (YunliEricHsieh/IMIC): L-threonine degradation III (to methylglyoxal)
Organism: an organism or community that the file does not name
7 reactions and 11 genes.
The model file names no subsystems; reactions are grouped by the subsystem or pathway that their identifiers have in BiGG, VMH, KEGG or MetaCyc, so a group may be only a fragment of its pathway.

1. L-threonine:NAD+ oxidoreductase
   L-Threonine-c0 + NAD-c0 => H+-c0 + NADH-c0 + 2-Amino-acetoacetate-c0  (c 8)
   Genes: HLX50_07965

2. Tyramine:oxygen oxidoreductase(deaminating)(flavin-containing)
   Tyramine-c0 + O2-c0 + H2O-c0 => 4-Hydroxyphenylacetaldehyde-c0 + NH3-c0 + H2O2-c0  (c 8)
   Genes: HLX50_10965

3. aminoacetone:oxygen oxidoreductase(deaminating)
   Aminoacetone-c0 + O2-c0 + H2O-c0 => 2-Oxopropanal-c0 + NH3-c0 + H2O2-c0  (c 8)
   Genes: HLX50_05355 or HLX50_09775 or HLX50_10420 or HLX50_18945 or HLX50_19225

4. Phenethylamine:oxygen oxidoreductase (deaminating)
   Phenethylamine-c0 + O2-c0 + H2O-c0 => alpha-Tolualdehyde-c0 + NH3-c0 + H2O2-c0  (c 8)
   Genes: HLX50_12760

5. primary-amine oxidase
   1,3-Propanediamine-c0 + O2-c0 + H2O-c0 => NH3-c0 + H2O2-c0 + 3-Aminopropanal-c0  (c 8)
   Genes: HLX50_04935

6. 4-(2-Aminoethyl)-1,2-benzenediol:oxygen oxidoreductase(deaminating)(flavin-containing)
   Dopamine-c0 + O2-c0 + H2O-c0 => Protocatechuatealdehyde-c0 + NH3-c0 + H2O2-c0  (c 8)
   Genes: HLX50_08075

7. R05334
   N-Methylputrescine-c0 + O2-c0 + H2O-c0 => 4-Methylaminobutanal-c0 + NH3-c0 + H2O2-c0  (c 8)
   Genes: HLX50_05355 or HLX50_07855 or HLX50_09775 or HLX50_10420 or HLX50_18945 or HLX50_19225